Terpenoid backbone biosynthesis in Escherichia coli
Subsystem of Escherichia_coli_str_K_12_substr_MG1655.mat&Lactobacillus_plantarum_JDM1.mat (Aruldoss-Immanuel/Community_model), a genome-scale metabolic model of Escherichia coli. It holds 26 reactions and 18 genes.

reaction | equation | compartment | EC | gene rule | PMID
1-deoxy-D-xylulose 5-phosphate synthase | Glyceraldehyde 3-phosphate + H+ + pyruvate -> CO2 + 1-deoxy-D-xylulose 5-phosphate | c org1 | - | 511145.12.peg.436_org1 | -
1-deoxy-D-xylulose reductoisomerase, reversible | 1-deoxy-D-xylulose 5-phosphate + H+ + NADPH <-> 2-C-methyl-D-erythritol 4-phosphate + NADP+ | c org1 | - | 511145.12.peg.179_org1 | -
2-C-methyl-D-erythritol 4-phosphate cytidylyltransferase | 2-C-methyl-D-erythritol 4-phosphate + CTP + H+ -> 4-(cytidine 5-diphospho)-2-C-methyl-D-erythritol + Diphosphate | c org1 | - | 511145.12.peg.2842_org1 | -
4-(cytidine 5-diphospho)-2-C-methyl-D-erythritol kinase | 4-(cytidine 5-diphospho)-2-C-methyl-D-erythritol + ATP -> 2-phospho-4-(cytidine 5-diphospho)-2-C-methyl-D-erythritol + ADP + H+ | c org1 | - | 511145.12.peg.1256_org1 | -
2-C-methyl-D-erythritol 2,4-cyclodiphosphate synthase | 2-phospho-4-(cytidine 5-diphospho)-2-C-methyl-D-erythritol -> 2-C-methyl-D-erythritol 2,4-cyclodiphosphate + CMP | c org1 | - | 511145.12.peg.2841_org1 | -
2C-methyl-D-erythritol 2,4 cyclodiphosphate dehydratase | 2-C-methyl-D-erythritol 2,4-cyclodiphosphate + NADH -> 1-hydroxy-2-methyl-2-(E)-butenyl 4-diphosphate + H2O + NAD+ | c org1 | - | 511145.12.peg.2614_org1 | -
1-hydroxy-2-methyl-2-(E)-butenyl 4-diphosphate reductase (dmpp) | 1-hydroxy-2-methyl-2-(E)-butenyl 4-diphosphate + H+ + NADH -> Dimethylallyl diphosphate + H2O + NAD+ | c org1 | - | 511145.12.peg.26_org1 | -
4-hydroxy-3-methylbut-2-enyl diphosphate reductase (NADP), reversible | 1-hydroxy-2-methyl-2-(E)-butenyl 4-diphosphate + H+ + NADPH <-> Dimethylallyl diphosphate + H2O + NADP+ | c org1 | - | 511145.12.peg.26_org1 | -
1-hydroxy-2-methyl-2-(E)-butenyl 4-diphosphate reductase (ipdp) | 1-hydroxy-2-methyl-2-(E)-butenyl 4-diphosphate + H+ + NADH -> H2O + Isopentenyl diphosphate + NAD+ | c org1 | - | 511145.12.peg.26_org1 | -
geranylgeranyltranstransferase | 2-trans,6-trans,10-trans-geranylgeranyl diphosphate(3-) + Isopentenyl diphosphate -> all-trans-Pentaprenyl diphosphate + Diphosphate | c org1 | - | 511145.12.peg.3281_org1 | -
trans-pentaprenyltranstransferase | Isopentenyl diphosphate + all-trans-Pentaprenyl diphosphate -> all-trans-Hexaprenyl diphosphate + Diphosphate | c org1 | - | 511145.12.peg.3281_org1 | -
trans-hexaprenyltranstransferase | all-trans-Hexaprenyl diphosphate + Isopentenyl diphosphate -> all-trans-Heptaprenyl diphosphate + Diphosphate | c org1 | - | 511145.12.peg.3281_org1 | -
all-trans-Heptaprenyltransferase | all-trans-Heptaprenyl diphosphate + Isopentenyl diphosphate -> all-trans-Octaprenyl diphosphate + Diphosphate | c org1 | - | 511145.12.peg.3281_org1 | -
isopentenyl-diphosphateNAD(P)+ oxidoreductase | 1-hydroxy-2-methyl-2-(E)-butenyl 4-diphosphate + H+ + NADPH -> H2O + Isopentenyl diphosphate + NADP+ | c org1 | - | 511145.12.peg.26_org1 | -
Dehydrosqualene desaturase (EC 1.14.99.-) | Dehydrosqualene + 3 FAD -> 4,4-Diaponeurosporene + 3 FADH2 | c org2 | - | 644042.15.peg.2709_org2 | -
1-deoxy-D-xylulose 5-phosphate synthase | Glyceraldehyde 3-phosphate + H+ + pyruvate -> CO2 + 1-deoxy-D-xylulose 5-phosphate | c org2 | - | 644042.15.peg.2164_org2 | -
geranylgeranyltransferase | 2 2-trans,6-trans,10-trans-geranylgeranyl diphosphate(3-) <-> Prephytoene diphosphate + Diphosphate | c org2 | - | 644042.15.peg.2710_org2 | -
geranylgeranyltransferase | Prephytoene diphosphate <-> Phytoene + Diphosphate | c org2 | - | 644042.15.peg.2710_org2 | -
geranylgeranyltransferase | Prephytoene diphosphate <-> 15-cis-Phytoene + Diphosphate | c org2 | - | 644042.15.peg.2710_org2 | -
geranylgeranyltranstransferase | 2-trans,6-trans,10-trans-geranylgeranyl diphosphate(3-) + Isopentenyl diphosphate -> all-trans-Pentaprenyl diphosphate + Diphosphate | c org2 | - | 644042.15.peg.895_org2 or 644042.15.peg.1377_org2 or (644042.15.peg.951_org2 or 644042.15.peg.894_org2) | -
trans-pentaprenyltranstransferase | Isopentenyl diphosphate + all-trans-Pentaprenyl diphosphate -> all-trans-Hexaprenyl diphosphate + Diphosphate | c org2 | - | 644042.15.peg.895_org2 or 644042.15.peg.1377_org2 or (644042.15.peg.951_org2 or 644042.15.peg.894_org2) | -
trans-hexaprenyltranstransferase | all-trans-Hexaprenyl diphosphate + Isopentenyl diphosphate -> all-trans-Heptaprenyl diphosphate + Diphosphate | c org2 | - | ((644042.15.peg.951_org2 or 644042.15.peg.894_org2) and 644042.15.peg.895_org2) or 644042.15.peg.1377_org2 | -
all-trans-Heptaprenyltransferase | all-trans-Heptaprenyl diphosphate + Isopentenyl diphosphate -> all-trans-Octaprenyl diphosphate + Diphosphate | c org2 | - | 644042.15.peg.1377_org2 | -
di-trans,poly-cis-Decaprenyl-diphosphate:isopentenyl-diphosphate | 7 Isopentenyl diphosphate + trans,trans,cis-Geranylgeranyl diphosphate -> 7 Diphosphate + Undecaprenyl diphosphate | c org2 | - | 644042.15.peg.1757_org2 | -
2-C-methyl-D-erythritol 4-phosphate cytidylyltransferase | 2-C-methyl-D-erythritol 4-phosphate + CTP + H+ -> 4-(cytidine 5-diphospho)-2-C-methyl-D-erythritol + Diphosphate | c org2 | - | 644042.15.peg.1571_org2 | -
4-(cytidine 5-diphospho)-2-C-methyl-D-erythritol kinase | 4-(cytidine 5-diphospho)-2-C-methyl-D-erythritol + ATP -> 2-phospho-4-(cytidine 5-diphospho)-2-C-methyl-D-erythritol + ADP + H+ | c org2 | - | 644042.15.peg.394_org2 | -